# Ascorbate and aldarate metabolism - Stenotrophomonas maltophilia JV3
KEGG pathway buj00053
Organism: Stenotrophomonas maltophilia JV3 (Prokaryotes > Bacteria > other Gammaproteobacteria > Stenotrophomonas)
The steps and any description are KEGG's general ones. This genome's genes are matched to them by orthology.
Class: Metabolism > Carbohydrate metabolism

[UDP-GlcA/GalA biosynthesis, UDP-Glc => UDP-GlcA => UDP-GalA (module M00999, complete in this genome)]
1. UDP-glucose => UDP-glucuronate. UDP-glucose + H2O + 2 NAD+ <=> UDP-glucuronate + 2 NADH + 2 H+ (R00286, EC 1.1.1.22). Catalysed by UDPglucose 6-dehydrogenase: BurJV3_2631.
2. UDP-glucuronate <=> UDP-D-galacturonate (R01385, EC 5.1.3.6). Catalysed by UDP-glucuronate 4-epimerase: BurJV3_4007.

[Modules complete in this genome]
  UDP-GlcA/GalA biosynthesis, UDP-Glc => UDP-GlcA => UDP-GalA (M00999)
